Pathway: Carbon metabolism - Candidatus Korarchaeum cryptofilum
KEGG pathway kcr01200
Organism: Candidatus Korarchaeum cryptofilum (Prokaryotes > Archaea > Thermoproteota > Korarchaeum)
Derived from the reference map by orthology, which does not show that the pathway is active here.
Only part of this genome's gene assignments is listed here.
Class: Pathway map

[Glycolysis, core module involving three-carbon compounds (module M00002, complete in this genome)]
(1) Glycerone phosphate <=> D-Glyceraldehyde 3-phosphate. D-Glyceraldehyde 3-phosphate <=> Glycerone phosphate (R01015, EC 5.3.1.1). Catalysed by triosephosphate isomerase (TIM): Kcr_1468.
(2) D-Glyceraldehyde 3-phosphate <=> 3-Phospho-D-glyceroyl phosphate. D-Glyceraldehyde 3-phosphate + Orthophosphate + NAD+ <=> 3-Phospho-D-glyceroyl phosphate + NADH + H+ (R01061, EC 1.2.1.12). Catalysed by glyceraldehyde 3-phosphate dehydrogenase (phosphorylating): Kcr_0230.
(3) 3-Phospho-D-glyceroyl phosphate <=> 3-Phospho-D-glycerate. ATP + 3-Phospho-D-glycerate <=> ADP + 3-Phospho-D-glyceroyl phosphate (R01512, EC 2.7.2.3). Catalysed by phosphoglycerate kinase: Kcr_1501.
(4) 3-Phospho-D-glycerate <=> 2-Phospho-D-glycerate. 2-Phospho-D-glycerate <=> 3-Phospho-D-glycerate (R01518, EC 5.4.2.12). Catalysed by 2,3-bisphosphoglycerate-independent phosphoglycerate mutase: Kcr_1216.
(5) 2-Phospho-D-glycerate <=> Phosphoenolpyruvate. 2-Phospho-D-glycerate <=> Phosphoenolpyruvate + H2O (R00658, EC 4.2.1.11). Catalysed by enolase 1/2/3: Kcr_1606.
(6) Phosphoenolpyruvate => Pyruvate. ATP + Pyruvate <=> ADP + Phosphoenolpyruvate (R00200, EC 2.7.1.40). Catalysed by pyruvate kinase: Kcr_0150.

[Pentose phosphate pathway, archaea, fructose-6P => ribose-5P (module M00580, complete in this genome)]
(1) D-Fructose 6-phosphate <=> D-arabino-Hex-3-ulose 6-phosphate. D-arabino-Hex-3-ulose 6-phosphate <=> D-Fructose 6-phosphate (R05339, EC 5.3.1.27). Catalysed by 6-phospho-3-hexuloisomerase: Kcr_1608.
(2) D-arabino-Hex-3-ulose 6-phosphate <=> D-Ribulose 5-phosphate. D-Ribulose 5-phosphate + Formaldehyde <=> D-arabino-Hex-3-ulose 6-phosphate (R05338, EC 4.1.2.43). Catalysed by 3-hexulose-6-phosphate synthase: Kcr_1307.
(3) D-Ribulose 5-phosphate <=> D-Ribose 5-phosphate. D-Ribose 5-phosphate <=> D-Ribulose 5-phosphate (R01056, EC 5.3.1.6). Catalysed by ribose 5-phosphate isomerase A: Kcr_0002.

[Dicarboxylate-hydroxybutyrate cycle (module M00374, partly present)]
(1) Acetyl-CoA <=> Pyruvate. 2 Reduced ferredoxin + Acetyl-CoA + CO2 + 2 H+ <=> 2 Oxidized ferredoxin + Pyruvate + CoA (R01196, EC 1.2.7.1, 1.2.7.11). Catalysed by pyruvate ferredoxin oxidoreductase alpha subunit: Kcr_1228, Kcr_1292; pyruvate ferredoxin oxidoreductase beta subunit: Kcr_1229, Kcr_1293; pyruvate ferredoxin oxidoreductase delta subunit: Kcr_1227, Kcr_1291; pyruvate ferredoxin oxidoreductase gamma subunit: Kcr_1226, Kcr_1525; 2-oxoglutarate/2-oxoacid ferredoxin oxidoreductase subunit alpha: Kcr_1262; 2-oxoglutarate/2-oxoacid ferredoxin oxidoreductase subunit beta: Kcr_1263.
(2) Pyruvate => Phosphoenolpyruvate. ATP + Pyruvate + H2O <=> AMP + Phosphoenolpyruvate + Orthophosphate (R00199, EC 2.7.9.2). Catalysed by pyruvate, water dikinase: Kcr_0060.
(3) Phosphoenolpyruvate => Oxaloacetate. Reaction R00345.
(4) Oxaloacetate <=> (S)-Malate. Reaction R00342.
(5) (S)-Malate <=> Fumarate. (S)-Malate <=> Fumarate + H2O (R01082, EC 4.2.1.2). Catalysed by fumarate hydratase subunit alpha: Kcr_0093; fumarate hydratase subunit beta: Kcr_0094.
(6) Fumarate <=> Succinate. Quinone + Succinate <=> Hydroquinone + Fumarate (R02164, EC 1.3.5.1). Catalysed by succinate dehydrogenase flavoprotein subunit: Kcr_1168; succinate dehydrogenase iron-sulfur subunit: Kcr_1171; succinate dehydrogenase cytochrome b subunit: Kcr_1169; succinate dehydrogenase membrane anchor subunit: Kcr_1170.
(7) Succinate <=> Succinyl-CoA. ATP + Succinate + CoA <=> ADP + Orthophosphate + Succinyl-CoA (R00405, EC 6.2.1.5). Catalysed by succinyl-CoA synthetase alpha subunit: Kcr_1393; succinyl-CoA synthetase beta subunit: Kcr_1392.
(8) Succinyl-CoA => Succinate semialdehyde. Reaction R09280.
(9) Succinate semialdehyde <=> 4-Hydroxybutanoic acid. Reaction R09281.
(10) 4-Hydroxybutanoic acid => 4-Hydroxybutyryl-CoA. Reaction R09279.
(11) 4-Hydroxybutyryl-CoA <=> Crotonoyl-CoA. Reaction R10782.
(12) Crotonoyl-CoA <=> (S)-3-Hydroxybutanoyl-CoA. (S)-3-Hydroxybutanoyl-CoA <=> Crotonoyl-CoA + H2O (R03026, EC 4.2.1.17). Catalysed by enoyl-CoA hydratase / 3-hydroxyacyl-CoA dehydrogenase: Kcr_0114.
(13) (S)-3-Hydroxybutanoyl-CoA <=> Acetoacetyl-CoA. (S)-3-Hydroxybutanoyl-CoA + NAD+ <=> Acetoacetyl-CoA + NADH + H+ (R01975, EC 1.1.1.35). Catalysed by enoyl-CoA hydratase / 3-hydroxyacyl-CoA dehydrogenase: Kcr_0114.
(14) Acetoacetyl-CoA <=> Acetyl-CoA. 2 Acetyl-CoA <=> CoA + Acetoacetyl-CoA (R00238, EC 2.3.1.9). Catalysed by acetyl-CoA C-acetyltransferase: Kcr_1039, Kcr_1176.

[Glycolysis (Embden-Meyerhof pathway), glucose => pyruvate (module M00001, partly present)]
(1) alpha-D-Glucose => alpha-D-Glucose 6-phosphate. Reaction R01786 or R02189 or R09085.
(2) alpha-D-Glucose 6-phosphate <=> D-Fructose 6-phosphate (R13199, EC 5.3.1.9). Catalysed by glucose-6-phosphate isomerase, archaeal: Kcr_1023.
(3) D-Fructose 6-phosphate => D-Fructose 1,6-bisphosphate. Reaction R00756 or R05805.
(4) D-Fructose 1,6-bisphosphate <=> Glycerone phosphate + D-Glyceraldehyde 3-phosphate (R01068, EC 4.1.2.13). Catalysed by fructose 1,6-bisphosphate aldolase/phosphatase: Kcr_1467; fructose-bisphosphate aldolase / 2-amino-3,7-dideoxy-D-threo-hept-6-ulosonate synthase: Kcr_0249.
(5) Glycerone phosphate <=> D-Glyceraldehyde 3-phosphate. Reaction R01015 (Kcr_1468), as in step 1 of module M00002.
(6) D-Glyceraldehyde 3-phosphate <=> 3-Phospho-D-glyceroyl phosphate. Reaction R01061 (Kcr_0230), as in step 2 of module M00002.
(7) 3-Phospho-D-glyceroyl phosphate <=> 3-Phospho-D-glycerate. Reaction R01512 (Kcr_1501), as in step 3 of module M00002.
(8) 3-Phospho-D-glycerate <=> 2-Phospho-D-glycerate. Reaction R01518 (Kcr_1216), as in step 4 of module M00002.
(9) 2-Phospho-D-glycerate <=> Phosphoenolpyruvate. Reaction R00658 (Kcr_1606), as in step 5 of module M00002.
(10) Phosphoenolpyruvate => Pyruvate. Reaction R00200 (Kcr_0150), as in step 6 of module M00002.

[Citrate cycle (TCA cycle, Krebs cycle) (module M00009, partly present)]
(1) Acetyl-CoA + Oxaloacetate <=> Citrate. Citrate + CoA <=> Acetyl-CoA + H2O + Oxaloacetate (R00351, EC 2.3.3.3). Catalysed by citrate (Re)-synthase: Kcr_0973.
(2) Citrate => Isocitrate. Reaction R01325 then R01900 or R01324.
(3) Isocitrate <=> 2-Oxoglutarate. Isocitrate + NAD+ <=> 2-Oxoglutarate + CO2 + NADH + H+ (R00709, EC 1.1.1.41). Catalysed by isocitrate dehydrogenase (NAD+): Kcr_0970.
(4) 2-Oxoglutarate + Enzyme N6-(lipoyl)lysine => [Dihydrolipoyllysine-residue succinyltransferase] S-succinyldihydrolipoyllysine. Reaction R00621 then R03316 or R01700.
(5) [Dihydrolipoyllysine-residue succinyltransferase] S-succinyldihydrolipoyllysine => Succinyl-CoA + Enzyme N6-(dihydrolipoyl)lysine. Reaction R02570.
(6) Enzyme N6-(dihydrolipoyl)lysine => Enzyme N6-(lipoyl)lysine. Reaction R07618.
Alternative to steps 4-5: 2-Oxoglutarate <=> Succinyl-CoA. 2 Reduced ferredoxin + Succinyl-CoA + CO2 + 2 H+ <=> 2 Oxidized ferredoxin + 2-Oxoglutarate + CoA (R01197, EC 1.2.7.11, 1.2.7.3). Catalysed by 2-oxoglutarate/2-oxoacid ferredoxin oxidoreductase subunit alpha: Kcr_1262; 2-oxoglutarate/2-oxoacid ferredoxin oxidoreductase subunit beta: Kcr_1263; 2-oxoglutarate ferredoxin oxidoreductase subunit delta: Kcr_1264; 2-oxoglutarate ferredoxin oxidoreductase subunit gamma: Kcr_1265.
(7) Succinyl-CoA <=> Succinate. Reaction R00405 (Kcr_1393, Kcr_1392), as in step 7 of module M00374.
(8) Succinate <=> Fumarate. Reaction R02164 (Kcr_1168, Kcr_1171, Kcr_1169, Kcr_1170), as in step 6 of module M00374.
(9) Fumarate <=> (S)-Malate. Reaction R01082 (Kcr_0093, Kcr_0094), as in step 5 of module M00374.
(10) (S)-Malate => Oxaloacetate. Reaction R00342 or R00361.

[Methanogenesis, methylamine/dimethylamine/trimethylamine => methane (module M00563, partly present)]
(1) Methylamine => 2-(Methylthio)ethanesulfonate. Reaction R09998.
(2) New starting compound: Dimethylamine => 2-(Methylthio)ethanesulfonate. Dimethylamine + Coenzyme M <=> 2-(Methylthio)ethanesulfonate + Methylamine (R09999, EC 2.1.1.247, 2.1.1.249). Catalysed by dimethylamine corrinoid protein: Kcr_1034.
(3) New starting compound: Trimethylamine => 2-(Methylthio)ethanesulfonate. Reaction R09124.
(4) 2-(Methylthio)ethanesulfonate + Coenzyme B => Methane + Coenzyme M 7-mercaptoheptanoylthreonine-phosphate heterodisulfide. Reaction R04541.
(5) Coenzyme M 7-mercaptoheptanoylthreonine-phosphate heterodisulfide => Coenzyme B. Coenzyme B + Coenzyme M + 2 Oxidized ferredoxin <=> Coenzyme M 7-mercaptoheptanoylthreonine-phosphate heterodisulfide + 2 Reduced ferredoxin + 2 H+ (R11931, EC 1.8.7.3). Catalysed by heterodisulfide reductase subunit A2: Kcr_0764, Kcr_1115, Kcr_1116; heterodisulfide reductase subunit B2: Kcr_0767; heterodisulfide reductase subunit C2: Kcr_0766. Alternatively: Coenzyme B + Coenzyme M + 2 Coenzyme F420 + 2 Reduced ferredoxin + 2 H+ <=> Coenzyme M 7-mercaptoheptanoylthreonine-phosphate heterodisulfide + 2 Reduced coenzyme F420 + 2 Oxidized ferredoxin (R11928, EC 1.8.98.4). Catalysed by heterodisulfide reductase subunit A2: Kcr_0764, Kcr_1115, Kcr_1116; heterodisulfide reductase subunit B2: Kcr_0767; heterodisulfide reductase subunit C2: Kcr_0766. Alternatively: Coenzyme B + Coenzyme M + 2 Reduced ferredoxin + 2 H+ <=> Coenzyme M 7-mercaptoheptanoylthreonine-phosphate heterodisulfide + 2 Oxidized ferredoxin + 2 Hydrogen (R11943, EC 1.8.98.5). Catalysed by heterodisulfide reductase subunit A2: Kcr_0764, Kcr_1115, Kcr_1116; heterodisulfide reductase subunit B2: Kcr_0767; heterodisulfide reductase subunit C2: Kcr_0766; F420-non-reducing hydrogenase large subunit: Kcr_1119; F420-non-reducing hydrogenase iron-sulfur subunit: Kcr_1117; F420-non-reducing hydrogenase small subunit: Kcr_1118. Alternatively: Coenzyme B + Coenzyme M + 2 Reduced ferredoxin + 2 CO2 + 2 H+ <=> Coenzyme M 7-mercaptoheptanoylthreonine-phosphate heterodisulfide + 2 Oxidized ferredoxin + 2 Formate (R11944, EC 1.8.98.6). Catalysed by heterodisulfide reductase subunit A2: Kcr_0764, Kcr_1115, Kcr_1116; heterodisulfide reductase subunit B2: Kcr_0767; heterodisulfide reductase subunit C2: Kcr_0766; F420-non-reducing hydrogenase iron-sulfur subunit: Kcr_1117.

[Glycine cleavage system (module M00621, partly present)]
(1) Glycine + Lipoylprotein <=> [Protein]-S8-aminomethyldihydrolipoyllysine + CO2 (R03425, EC 1.4.4.2). Catalysed by glycine cleavage system P protein (glycine dehydrogenase) subunit 1: Kcr_0601, Kcr_1442; glycine cleavage system P protein (glycine dehydrogenase) subunit 2: Kcr_0602, Kcr_1443.
(2) [Protein]-S8-aminomethyldihydrolipoyllysine + Tetrahydrofolate <=> Dihydrolipoylprotein + 5,10-Methylenetetrahydrofolate + Ammonia (R04125, EC 2.1.2.10). Catalysed by glycine cleavage system T protein (aminomethyltransferase): Kcr_1186.
(3) Dihydrolipoylprotein => Lipoylprotein. Reaction R03815.
(4) From the substrate of step 2: Glycine + Tetrahydrofolate => Ammonia + 5,10-Methylenetetrahydrofolate. Glycine + Tetrahydrofolate + NAD+ <=> 5,10-Methylenetetrahydrofolate + Ammonia + CO2 + NADH + H+ (R01221, EC 1.4.1.27). Catalysed by glycine cleavage system P protein (glycine dehydrogenase) subunit 1: Kcr_0601, Kcr_1442; glycine cleavage system P protein (glycine dehydrogenase) subunit 2: Kcr_0602, Kcr_1443; glycine cleavage system T protein (aminomethyltransferase): Kcr_1186; glycine cleavage system H protein: Kcr_1428.

[Serine biosynthesis, glycerate-3P => serine (module M00020, partly present)]
(1) 3-Phospho-D-glycerate => 3-Phosphonooxypyruvate. 3-Phospho-D-glycerate + NAD+ <=> 3-Phosphonooxypyruvate + NADH + H+ (R01513, EC 1.1.1.95). Catalysed by D-3-phosphoglycerate dehydrogenase / 2-oxoglutarate reductase: Kcr_0175.
(2) 3-Phosphonooxypyruvate => O-Phospho-L-serine. Reaction R04173.
(3) O-Phospho-L-serine => L-Serine. O-Phospho-L-serine + H2O <=> L-Serine + Orthophosphate (R00582, EC 3.1.3.3). Catalysed by phosphoserine phosphatase: Kcr_1154.

[Further reactions]
D-Fructose 1,6-bisphosphate => D-Fructose 6-phosphate. D-Fructose 1,6-bisphosphate + H2O <=> D-Fructose 6-phosphate + Orthophosphate (R00762, EC 3.1.3.11). Catalysed by fructose 1,6-bisphosphate aldolase/phosphatase: Kcr_1467.
Pyruvate => Phosphoenolpyruvate. ATP + Pyruvate + Orthophosphate <=> AMP + Phosphoenolpyruvate + Diphosphate (R00206, EC 2.7.9.1). Catalysed by pyruvate, orthophosphate dikinase: Kcr_0917.
Glycine => L-Serine. 5,10-Methylenetetrahydrofolate + Glycine + H2O <=> Tetrahydrofolate + L-Serine (R00945, EC 2.1.2.1). Catalysed by glycine hydroxymethyltransferase: Kcr_0992.
D-Glycerate => 2-Phospho-D-glycerate. D-Glycerate + ATP <=> 2-Phospho-D-glycerate + ADP (R08572, EC 2.7.1.165). Catalysed by glycerate 2-kinase: Kcr_1277.
(S)-Malate <=> Pyruvate. (S)-Malate + NAD+ <=> Pyruvate + CO2 + NADH + H+ (R00214, EC 1.1.1.38). Catalysed by malate dehydrogenase (oxaloacetate-decarboxylating): Kcr_0950.
5-Methyl-5,6,7,8-tetrahydromethanopterin + Coenzyme M => 2-(Methylthio)ethanesulfonate. 5-Methyl-5,6,7,8-tetrahydromethanopterin + Coenzyme M + 2 Sodium cation(side 1) <=> 5,6,7,8-Tetrahydromethanopterin + 2-(Methylthio)ethanesulfonate + 2 Sodium cation(side 2) (R04347, EC 7.2.1.4). Catalysed by tetrahydromethanopterin S-methyltransferase subunit H: Kcr_0196.
CO2 <=> CO. CO + H2O + 2 Oxidized ferredoxin <=> CO2 + 2 Reduced ferredoxin + 2 H+ (R07157, EC 1.2.7.4). Catalysed by anaerobic carbon-monoxide dehydrogenase iron sulfur subunit: Kcr_0276, Kcr_0761; anaerobic carbon-monoxide dehydrogenase catalytic subunit: Kcr_0762.
3-Oxopropanoate => Acetyl-CoA. 3-Oxopropanoate + CoA + NAD+ <=> Acetyl-CoA + CO2 + NADH + H+ (R00705, EC 1.2.1.18, 1.2.1.27). Catalysed by malonate-semialdehyde dehydrogenase (acetylating) / methylmalonate-semialdehyde dehydrogenase: Kcr_0497.
3-Oxopropanoate => Acetyl-CoA. 3-Oxopropanoate + CoA + NADP+ <=> Acetyl-CoA + CO2 + NADPH + H+ (R00706, EC 1.2.1.18). Catalysed by malonate-semialdehyde dehydrogenase (acetylating) / methylmalonate-semialdehyde dehydrogenase: Kcr_0497.
Oxaloacetate => Phosphoenolpyruvate. ATP + Oxaloacetate <=> ADP + Phosphoenolpyruvate + CO2 (R00341, EC 4.1.1.49). Catalysed by phosphoenolpyruvate carboxykinase (ATP): Kcr_0317.
O-Acetyl-L-serine + Hydrogen sulfide => L-Cysteine. O-Acetyl-L-serine + Hydrogen sulfide <=> L-Cysteine + Acetate (R00897, EC 2.5.1.47). Catalysed by cysteine synthase: Kcr_0928.
D-Ribose 5-phosphate <=> 5-Phospho-alpha-D-ribose 1-diphosphate. ATP + D-Ribose 5-phosphate <=> AMP + 5-Phospho-alpha-D-ribose 1-diphosphate (R01049, EC 2.7.6.1). Catalysed by ribose-phosphate pyrophosphokinase: Kcr_1210.
2-Oxoglutarate <=> L-Glutamate. L-Glutamate + NADP+ + H2O <=> 2-Oxoglutarate + Ammonia + NADPH + H+ (R00248, EC 1.4.1.3). Catalysed by glutamate dehydrogenase (NAD(P)+): Kcr_0087.
D-Glyceraldehyde => D-Glycerate. D-Glyceraldehyde + H2O + Oxidized ferredoxin <=> D-Glycerate + H+ + Reduced ferredoxin (R08571, EC 1.2.7.5). Catalysed by aldehyde:ferredoxin oxidoreductase: Kcr_0013, Kcr_0257, Kcr_0275, Kcr_0779, Kcr_0921, Kcr_1084.
alpha-D-Glucose 6-phosphate <=> beta-D-Fructose 6-phosphate (R02740, EC 5.3.1.9). Catalysed by glucose-6-phosphate isomerase, archaeal: Kcr_1023.
L-Serine => Ammonia + Pyruvate. L-Serine <=> Pyruvate + Ammonia (R00220, EC 4.3.1.17, 4.3.1.19). Catalysed by L-serine dehydratase: Kcr_0831; threonine dehydratase: Kcr_0521.
Ammonia => Carbamoyl phosphate. ATP + Ammonia + HCO3- <=> ADP + Carbamoyl phosphate + H2O (R00150, EC 2.7.2.2). Catalysed by carbamate kinase: Kcr_1250.
Links Coenzyme M + 5-Methyl-H4SPT and 2-(Methylthio)ethanesulfonate + Tetrahydrosarcinapterin. 5-Methyl-H4SPT + Coenzyme M + 2 Sodium cation(side 1) <=> Tetrahydrosarcinapterin + 2-(Methylthio)ethanesulfonate + 2 Sodium cation(side 2) (R12291, EC 7.2.1.4). Catalysed by tetrahydromethanopterin S-methyltransferase subunit H: Kcr_0196.

[Modules complete in this genome]
Glycolysis, core module involving three-carbon compounds (M00002)
PRPP biosynthesis, ribose-5P => PRPP (M00005)
Pentose phosphate pathway, archaea, fructose-6P => ribose-5P (M00580)
Pyruvate oxidation, pyruvate => acetyl-CoA (M00307)
